pyruvate fermentation to acetate IV in an organism or community that the file does not name
Subsystem of IAI1 (AuReMe/MeneVal), a genome-scale metabolic model of an organism or community that the file does not name. It holds 3 reactions and 12 genes.

1. propionate kinase/acetate kinase C, anaerobic (ACETATEKIN-RXN)
   ATP + acetate <-> ADP + acetyl phosphate  (cytosol)
   Genes: (ECIAI1_3264) or (ECIAI1_2371) or (ECIAI1_1922)

2. putative fused malic enzyme oxidoreductase; putative phosphotransacetylase (PHOSACETYLTRANS-RXN)
   phosphate + acetyl-CoA <-> acetyl phosphate + coenzyme A  (cytosol)
   Genes: (ECIAI1_2372) or (ECIAI1_2506) or (ECIAI1_2591) or (ECIAI1_2511)

3. pyruvate formate-lyase 4/2-ketobutyrate formate-lyase (PYRUVFORMLY-RXN)
   acetyl-CoA + formate <-> pyruvate + coenzyme A  (cytosol)
   Genes: (ECIAI1_0862) or (ECIAI1_3263) or (ECIAI1_4159) or (ECIAI1_0943) or (ECIAI1_2696)

Genes: ECIAI1_3264, ECIAI1_2371, ECIAI1_1922, ECIAI1_2372, ECIAI1_2506, ECIAI1_2591, ECIAI1_2511, ECIAI1_0862, ECIAI1_3263, ECIAI1_4159, ECIAI1_0943, ECIAI1_2696